Purine metabolism in Gardnerella vaginalis
Subsystem of 2702.95 (emmamglass/bacterialvaginosis_interactions), a genome-scale metabolic model of Gardnerella vaginalis. It holds 62 reactions and 68 genes.
The model file names no subsystems; reactions are grouped by the subsystem or pathway that their identifiers have in BiGG, VMH, KEGG or MetaCyc, so a group may be only a fragment of its pathway.
Identifiers like bsca:BBSC_0203 are KEGG genes, often of other species, which seem to stand in for this genome's matching genes.

1. 2'-Deoxyguanosine 5'-diphosphate:oxidized-thioredoxin (rxn30429_c), EC 1.17.4.1
   GDP + trdrd ⇌ dGDP + H2O + trdox  (cytosol)
   Genes: bsca:BBSC_0203 or jpo:G7058_09485 or nim:W01_17270 or bast:BAST_1383

2. Dgmp Phosphotransferase (rxn32939_c), EC 2.7.4.12, 2.7.4.8
   dGMP + ATP + H+ ⇌ ADP + dGDP  (cytosol)
   Genes: bll:BLJ_1403

3. dATP:pyruvate O2-phosphotransferase (rxn35430_c), EC 2.7.1.40
   Phosphoenolpyruvate + H+ + dGDP ⇌ Pyruvate + dGTP  (cytosol)
   Genes: sij:SCIP_0545

4. GTP:pyruvate 2-O-phosphotransferase (rxn35442_c), EC 2.7.1.40
   GDP + Phosphoenolpyruvate + H+ ⇌ Pyruvate + GTP  (cytosol)
   Genes: sij:SCIP_0545

5. dATP:pyruvate 2-O-phosphotransferase (rxn35439_c), EC 2.7.1.40
   Phosphoenolpyruvate + H+ + dADP ⇌ dATP + Pyruvate  (cytosol)
   Genes: sij:SCIP_0545

6. 2'-Deoxyguanosine 5'-triphosphate diphosphohydrolase (rxn32974_c), EC 3.6.1.-, 3.6.1.19
   dGTP + H2O → PPi + 2 H+ + dGMP  (cytosol)
   Genes: badl:BADO_0238 or cst:CLOST_0588

7. 2'-Deoxyguanosine 5'-monophosphate phosphohydrolase (rxn32378_c), EC 3.1.3.5
   H2O + dGMP → Deoxyguanosine + Phosphate  (cytosol)
   Genes: bpsc:BBPC_1832 or ibu:IB211_02953c or bih:BIP78_1623

8. dGTP triphosphohydrolase (rxn01352_c), EC 3.1.5.1
   H2O + dGTP ⇌ Triphosphate + Deoxyguanosine + H+  (cytosol)
   Genes: pdo:PSDT_0621

9. 2'-Deoxyadenosine 5'-diphosphate:oxidized-thioredoxin (rxn30428_c), EC 1.17.4.1
   ADP + trdrd ⇌ dADP + H2O + trdox  (cytosol)
   Genes: bsca:BBSC_0203 or jpo:G7058_09485 or nim:W01_17270 or bast:BAST_1383

10. Atp:Damp Phosphotransferase (rxn32473_c), EC 2.7.4.11, 2.7.4.3
   ATP + H+ + dAMP ⇌ ADP + dADP  (cytosol)
   Genes: bad:BAD_0342

11. 3.6.4.9-RXN (rxn38233_c), EC 3.6.1.15, 3.6.1.3, 3.6.1.5
   H2O + ATP → Phosphate + ADP + H+  (cytosol)
   Genes: btp:D805_1593 or mana:MAMMFC1_02834 or cmq:B840_02390 or kqi:F1D05_01590

12. Sulfate Adenylyltransferase (rxn33490_c), EC 2.7.7.4
   APS + PPi → Sulfate + ATP  (cytosol)
   Genes: fer:FNB15_04195 or cdq:BOQ54_18705 or bra:BRADO1063 or pmob:HG718_01310 or aol:S58_11700

13. Adenylylsulfate Kinase (rxn27688_c), EC 2.7.1.25
   ATP + APS ⇌ 3-phosphoadenylylsulfate + ADP + H+  (cytosol)
   Genes: fer:FNB15_04195 or cdq:BOQ54_18705 or bra:BRADO1063 or pmob:HG718_01310 or aol:S58_11700

14. 5'-Nucleotidase (rxn31973_c), EC 3.1.3.5
   H2O + AMP → Adenosine + Phosphate  (cytosol)
   Genes: bpsc:BBPC_1832 or ibu:IB211_02953c or bih:BIP78_1623

15. N-Ribosyladenine Ribohydrolase (rxn37586_c), EC 3.2.2.1, 3.2.2.7
   H2O + Adenosine ⇌ Adenine + beta-D-Ribofuranose  (cytosol)
   Genes: gva:HMPREF0424_0577 or bpsc:BBPC_0569 or bcor:BCOR_0009

16. ADENPRIBOSYLTRAN-RXN (rxn38024_c), EC 2.4.2.7, 2.4.2.8
   PRPP + Adenine → PPi + AMP + H+  (cytosol)
   Genes: bpsp:AH67_02765 or syf:Synpcc7942_2454 or pdo:PSDT_0803

17. Amp Phosphoribohydrolase (rxn15018_c), EC 3.2.2.4
   H2O + AMP ⇌ alpha-D-Ribose 5-phosphate + Adenine  (cytosol)
   Genes: phei:NCTC12003_03069

18. Inosinase (rxn37600_c), EC 3.2.2.1, 3.2.2.2
   H2O + Inosine ⇌ HYXN + beta-D-Ribofuranose  (cytosol)
   Genes: gva:HMPREF0424_0577 or bpsc:BBPC_0569 or bcor:BCOR_0009

19. Hypoxanthine Phosphoribosyltransferase (rxn32969_c), EC 2.4.2.8
   HYXN + PRPP → PPi + H+ + IMP  (cytosol)
   Genes: bpsp:AH67_02765

20. ADENYLOSUCCINATE-SYNTHASE-RXN (rxn27686_c), EC 6.3.4.4
   L-Aspartate + IMP + GTP → Adenylosuccinate + Phosphate + GDP + 2 H+  (cytosol)
   Genes: bgx:ESN35_00830

21. 6-N-(1,2-dicarboxyethyl)AMP AMP-lyase (rxn27708_c), EC 4.3.2.2
   Adenylosuccinate ⇌ AMP + Fumarate  (cytosol)
   Genes: pdo:PSDT_0450

22. 6-N-(1,2-Dicarboxyethyl)Amp Amp-Lyase (rxn35698_c), EC 4.3.2.2
   SAICAR ⇌ Fumarate + AICAR  (cytosol)
   Genes: pdo:PSDT_0450

23. 10-Formyltetrahydrofolate:5'-phosphoribosyl-5-amino-4- (rxn27692_c), EC 2.1.2.3
   AICAR + 10-Formyltetrahydrofolate ⇌ FAICAR + Tetrahydrofolate  (cytosol)
   Genes: pdo:PSDT_0801

24. Phosphoribosylglycinamide Formyltransferase (rxn32750_c), EC 2.1.2.2
   10-Formyltetrahydrofolate + GAR ⇌ H+ + Tetrahydrofolate + N-Formyl-GAR  (cytosol)
   Genes: bbf:BBB_1281

25. Phosphoribosylformylglycinamidine Synthase (rxn32174_c), EC 6.3.5.3
   N-Formyl-GAR + H2O + ATP + L-Glutamine → 5'-Phosphoribosylformylglycinamidine + ADP + Phosphate + L-Glutamate + H+  (cytosol)
   Genes: bla:BLA_1140

26. Phosphoribosylformylglycinamidine Cyclo-Ligase (rxn32851_c), EC 6.3.3.1
   ATP + 5'-Phosphoribosylformylglycinamidine ⇌ ADP + Phosphate + H+ + AIR  (cytosol)
   Genes: pdo:PSDT_0607

27. 5-Amino-1-(5-Phospho-D-Ribosyl)Imidazole:Carbon-Dioxide Ligase (Adp-Forming) (rxn05114_c), EC 6.3.4.18
   H2CO3 + AIR + ATP → 5-phosphoribosyl-5-carboxyaminoimidazole + ADP + Phosphate + 2 H+  (cytosol)
   Genes: bni:BANAN_02995

28. IMP 1,2-hydrolase (decyclizing) (rxn30710_c), EC 2.1.2.3, 3.5.4.10
   FAICAR → H2O + IMP  (cytosol)
   Genes: pdo:PSDT_0801

29. 5'-AMP nucleotidase (rxn30907_c), EC 3.1.3.5, 3.1.3.99
   H2O + IMP ⇌ Inosine + Phosphate  (cytosol)
   Genes: bpsc:BBPC_1832 or ibu:IB211_02953c or bih:BIP78_1623

30. IMP dehydrogenase (rxn27944_c), EC 1.1.1.205
   H2O + NAD + IMP ⇌ NADH + H+ + XMP  (cytosol)
   Genes: sij:SCIP_0454 or sij:SCIP_0721 or mla:Mlab_1382

31. Xanthosine 5'-Phosphate Phosphohydrolase (rxn33762_c), EC 3.1.3.5
   XMP + H2O → Xanthosine + Phosphate  (cytosol)
   Genes: bpsc:BBPC_1832 or ibu:IB211_02953c or bih:BIP78_1623

32. RXN0-363 (rxn32246_c), EC 3.2.2.1, 3.2.2.8
   H2O + Xanthosine ⇌ D-Ribose + XAN  (cytosol)
   Genes: gva:HMPREF0424_0577 or bpsc:BBPC_0569 or bcor:BCOR_0009

33. Xmp:Pyrophosphate Phosphoribosyltransferase (rxn33365_c), EC 2.4.2.22, 2.4.2.8
   XAN + PRPP → PPi + H+ + XMP  (cytosol)
   Genes: bpsp:AH67_02765 or sij:SCIP_0581

34. Gmp Synthetase (rxn27919_c), EC 6.3.4.1, 6.3.5.2
   ATP + NH3 + XMP → PPi + AMP + 3 H+ + GMP  (cytosol)
   Genes: sij:SCIP_0558 or bang:BBAG_0182

35. Guanylate Kinase (rxn32176_c), EC 2.7.4.8
   GMP + ATP + H+ ⇌ ADP + GDP  (cytosol)
   Genes: bll:BLJ_1403

36. 5'-AMP nucleotidase (rxn30908_c), EC 3.1.3.5
   H2O + GMP ⇌ Guanosine + Phosphate  (cytosol)
   Genes: bpsc:BBPC_1832 or ibu:IB211_02953c or bih:BIP78_1623

37. Guanosine ribohydrolase (rxn15229_c), EC 3.2.2.1
   H2O + Guanosine ⇌ Guanine + beta-D-Ribofuranose  (cytosol)
   Genes: gva:HMPREF0424_0577 or bpsc:BBPC_0569 or bcor:BCOR_0009

38. Diphosphate 5-Phospho-Alpha-D-Ribosyltransferase (rxn32386_c), EC 2.4.2.22, 2.4.2.7, 2.4.2.8
   Guanine + PRPP → PPi + H+ + GMP  (cytosol)
   Genes: bpsp:AH67_02765 or sij:SCIP_0581 or syf:Synpcc7942_2454 or pdo:PSDT_0803

39. Guanine Deaminase (rxn33256_c), EC 3.5.4.3
   H2O + H+ + Guanine → NH3 + XAN  (cytosol)
   Genes: rru:Rru_A0650

40. GMP synthase (rxn38134_c), EC 6.3.5.2
   H2O + ATP + L-Glutamine + XMP → PPi + AMP + L-Glutamate + 3 H+ + GMP  (cytosol)
   Genes: sij:SCIP_0558 or bang:BBAG_0182

41. 2'-Deoxyadenosine 5'-monophosphate phosphohydrolase (rxn33474_c), EC 3.1.3.5
   dAMP + H2O → Deoxyadenosine + Phosphate  (cytosol)
   Genes: bpsc:BBPC_1832 or ibu:IB211_02953c or bih:BIP78_1623

42. 2'-Deoxyinosine-5'-triphosphate pyrophosphohydrolase (rxn02518_c), EC 3.6.1.-, 3.6.1.19
   dITP + H2O → dIMP + PPi + 2 H+  (cytosol)
   Genes: badl:BADO_0238 or cst:CLOST_0588

43. GTP diphosphohydrolase (diphosphate-forming) (rxn33568_c), EC 3.6.1.19, 3.6.1.8
   H2O + GTP → PPi + 2 H+ + GMP  (cytosol)
   Genes: badl:BADO_0238 or cst:CLOST_0588

44. Inosine 5'-triphosphate pyrophosphohydrolase (rxn32148_c), EC 3.6.1.-, 3.6.1.19, 3.6.1.8
   ITP + H2O → PPi + 2 H+ + IMP  (cytosol)
   Genes: badl:BADO_0238 or cst:CLOST_0588

45. Adenylate Cyclase, Nucleus (rxn35429_c), EC 4.6.1.1
   ATP → cAMP + PPi + H+  (cytosol)
   Genes: bbp:BBPR_0227 or len:LEP3755_10520 or sper:EW093_04335 or age:AA314_05777 or aba:Acid345_2395 or same:SAMCFNEI73_pA0217 or bof:FQV39_14950 or moc:BB934_28650 or ter:Tery_3412 or mmes:MMSR116_21660

46. Guanylate Cyclase, Nucleus (rxn35443_c), EC 4.6.1.1, 4.6.1.2
   GTP → cGMP + PPi + H+  (cytosol)
   Genes: bbp:BBPR_0227 or len:LEP3755_10520 or sper:EW093_04335 or age:AA314_05777 or aba:Acid345_2395 or same:SAMCFNEI73_pA0217 or bof:FQV39_14950 or moc:BB934_28650 or ter:Tery_3412 or mmes:MMSR116_21660

47. Gtp Diphosphokinase (rxn33193_c), EC 2.7.6.5
   ATP + GTP ⇌ AMP + 2 H+ + Guanosine 5'-triphosphate,3'-diphosphate  (cytosol)
   Genes: pdo:PSDT_0717 or bbi:BBIF_1205 or ssg:Selsp_1574 or lai:LAC30SC_07970

48. Guanosine-5'-Triphosphate,3'-Diphosphate Pyrophosphatase (rxn33412_c), EC 3.6.1.11, 3.6.1.40
   Guanosine 5'-triphosphate,3'-diphosphate + H2O → Guanosine 3',5'-bis(diphosphate) + Phosphate + H+  (cytosol)
   Genes: gva:HMPREF0424_0667 or bbi:BBIF_0745

49. Guanosine-3',5'-bis(diphosphate) 3'-pyrophosphohydrolase (rxn33062_c), EC 3.1.7.2
   H2O + Guanosine 3',5'-bis(diphosphate) → PPi + GDP  (cytosol)
   Genes: bbi:BBIF_1205

50. APS:ATP adenylyltransferase (rxn35431_c), EC 2.7.7.53
   ATP + APS → AppppA + Sulfate + H+  (cytosol)
   Genes: apb:SAR116_1362 or bsca:BBSC_1454

51. P1,P4-Bis(5'-Adenosyl)-Tetraphosphate Adenylohydrolase (rxn00133_c), EC 3.6.1.17, 3.6.1.61
   H2O + AppppA ⇌ ATP + AMP + H+  (cytosol)
   Genes: pyw:PYWP30_01139 or ruk:A4V00_00475

52. ADP:ATP adenylyltransferase (rxn35428_c), EC 2.7.7.53
   ATP + ADP → Phosphate + H+ + AppppA  (cytosol)
   Genes: apb:SAR116_1362 or bsca:BBSC_1454

53. P1,P4-Bis(5'-nucleosyl)-tetraphosphate nucleotidohydrolase (rxn02020_c), EC 3.6.1.17
   XppppX + H2O → H+ + XMP + XTP  (cytosol)
   Genes: pyw:PYWP30_01139 or ruk:A4V00_00475

54. XTP pyrophosphohydrolase (rxn01962_c), EC 3.6.1.-, 3.6.1.19, 3.6.1.66
   XTP + H2O → PPi + 2 H+ + XMP  (cytosol)
   Genes: badl:BADO_0238 or cst:CLOST_0588

55. Bis(5'-Nucleosyl)-Tetraphosphatase (Asymmetrical) (rxn32324_c), EC 3.6.1.17
   GppppG + H2O → GTP + H+ + GMP  (cytosol)
   Genes: pyw:PYWP30_01139 or ruk:A4V00_00475

56. Glutamine Ribosylpyrophosphate 5-Phosphate Amidotransferase (rxn28100_c), EC 2.4.2.14
   H2O + L-Glutamine + PRPP → 5-Phosphoribosylamine + PPi + L-Glutamate + H+  (cytosol)
   Genes: bgx:ESN35_07780

57. Phosphoribosylglycinamide Synthetase (rxn27916_c), EC 6.3.4.13
   ATP + Glycine + 5-Phosphoribosylamine → ADP + Phosphate + H+ + GAR  (cytosol)
   Genes: bado:BBMN23_0561

58. 5-carboxyamino-1-(5-phospho-D-ribosyl)imidazole carboxymutase (rxn05115_c), EC 5.4.99.18
   5'-Phosphoribosyl-4-carboxy-5-aminoimidazole → H+ + 5-phosphoribosyl-5-carboxyaminoimidazole  (cytosol)
   Genes: badl:BADO_0527

59. Adp-Ribose Pyrophosphatase (rxn28560_c), EC 3.6.1.-, 3.6.1.13, 3.6.1.21
   ADPribose + H2O → AMP + 2 H+ + ribose-5-phosphate  (cytosol)
   Genes: cchv:BTM20_10380

60. 1-(5'-Phosphoribosyl)-5-Amino-4-Imidazolecarboxamide:Pyrophosphate Phosphoribosyltransferase (rxn03039_c), EC 2.4.2.7
   5-Amino-4-imidazolecarboxyamide + PRPP → AICAR + PPi + H+  (cytosol)
   Genes: syf:Synpcc7942_2454 or pdo:PSDT_0803

61. Adenylokinase (rxn27685_c), EC 2.7.4.3
   ATP + AMP + H+ ⇌ 2 ADP  (cytosol)
   Genes: bad:BAD_0342

62. Phosphoribosylaminoimidazole-Succinocarboxamide Synthetase (rxn37546_c), EC 6.3.2.6
   ATP + L-Aspartate + 5'-Phosphoribosyl-4-carboxy-5-aminoimidazole → ADP + Phosphate + 2 H+ + SAICAR  (cytosol)
   Genes: sij:SCIP_0905